One subsystem of AGORA2 Salmonella enterica subsp enterica serovar Typhimurium str STm9, a genome-scale metabolic model of Salmonella enterica subsp enterica serovar Typhimurium str STm9, version 2.01: 9 reactions and 17 genes.

1. 1, 3-Diaminopropane:Oxygen Oxidoreductase (Deaminating)
   trimethylenediaminium + Water + O2 -> beta-Aminopropion aldehyde + Hydrogen peroxide + Ammonium  (cytosol)
   Genes: WP_001094307.1

2. Beta-Aminopropion Aldehyde:NAD+ Oxidoreductase
   beta-Aminopropion aldehyde + Water + Nicotinamide adenine dinucleotide -> beta-alanine + 2 proton + Nicotinamide adenine dinucleotide - reduced  (cytosol)
   Genes: WP_000153505.1 or B577_RS40450 or WP_001097680.1 or WP_000183985.1

3. beta-Alanyl-N(pai)-methyl-L-histidine hydrolase
   Anserine + Water <-> 3-Methylhistidine + beta-alanine  (cytosol)
   Genes: WP_000444529.1

4. N-(D-1-carboxyethyl)-beta-alanine:NAD+ oxidoreductase(beta-alanine-forming)
   beta-Alanopine + Water + Nicotinamide adenine dinucleotide <-> beta-alanine + proton + Nicotinamide adenine dinucleotide - reduced + Pyruvate  (cytosol)
   Genes: WP_000624379.1 or B577_RS43400

5. N-Acetyl-beta-alanine amidohydrolase
   Water + N-Acetyl-beta-alanine <-> Acetate + beta-alanine  (cytosol)
   Genes: WP_000271186.1 or B577_RS35260

6. Aminobutyraldehyde Dehydrogenase, EC 1.2.1.-, 1.2.1.19, 1.2.1.3
   4-Aminobutanal + Water + Nicotinamide adenine dinucleotide -> 4-Aminobutanoate + 2 proton + Nicotinamide adenine dinucleotide - reduced  (cytosol)
   Genes: (B577_RS40450 or WP_000153505.1 or WP_000183985.1 or WP_001097680.1) or B577_RS28150 or (WP_000799940.1 or B577_RS47770 or WP_001289141.1)

7. 4-Aminobutyraldehyde:nad[c]+ oxidoreductase, EC 1.2.1.3
   4-Aminobutanal + Water + Nicotinamide adenine dinucleotide phosphate <-> 4-Aminobutanoate + 2 proton + Nicotinamide adenine dinucleotide phosphate - reduced  (cytosol)
   Genes: WP_000183985.1 or WP_001097680.1 or B577_RS40450 or WP_000153505.1

8. Aspartate 1-Decarboxylase, EC 4.1.1.11, 4.1.1.15
   L-aspartate + proton -> beta-alanine + Carbon dioxide  (cytosol)
   Genes: 1218149.3.138.peg

9. beta-Alanyl-CoA cmmonia-lyase
   beta-Alanyl-CoA <-> proton + Ammonium + acryloyl-CoA(4-)  (cytosol)
   Genes: B577_RS34265 or WP_001230051.1

Genes: WP_001094307.1, B577_RS40450, WP_000153505.1, WP_000183985.1, WP_001097680.1, B577_RS28150, WP_000799940.1, B577_RS47770, WP_001289141.1, 1218149.3.138.peg, B577_RS34265, WP_001230051.1, WP_000444529.1, WP_000624379.1, B577_RS43400, WP_000271186.1, B577_RS35260

Subsystem: Beta-alanine metabolism